One subsystem of allOutput (diCenzo-GC/Rhizobium_review_article), a genome-scale metabolic model of an organism or community that the file does not name: 14 reactions and 17 genes.
The model file names no subsystems; reactions are grouped by the subsystem or pathway that their identifiers have in BiGG, VMH, KEGG or MetaCyc, so a group may be only a fragment of its pathway.

reaction | equation | compartment | EC | gene rule | PMID
Glyceraldehyde 3-phosphate dehydrogenase | NAD + Phosphate + Glyceraldehyde3-phosphate <-> NADH + 1,3-Bisphospho-D-glycerate | cytosol | 1.2.1.12, 1.2.1.59 | smc03979 | -
Phosphoglycerate kinase | ATP + H+ + 3-Phosphoglycerate <-> ADP + 1,3-Bisphospho-D-glycerate | cytosol | 2.7.2.3 | smc03981 | -
Phosphoglycerate mutase | 2-Phospho-D-glycerate <-> 3-Phosphoglycerate | cytosol | 5.4.2.1, 5.4.2.11, 5.4.2.12 | smc02838 or smc00006 | -
Phosphopyruvate hydratase   Enolase | 2-Phospho-D-glycerate <-> H2O + Phosphoenolpyruvate | cytosol | 4.2.1.11 | smc01028 | -
Pyruvate kinase | ADP + Phosphoenolpyruvate -> ATP + Pyruvate | cytosol | 2.7.1.40 | smc04005 | -
Pyruvate dehydrogenase complex E1   thiamine diphosphate acetaldehyde transferase | Pyruvate + TPP + H+ -> CO2 + 2-Hydroxyethyl-ThPP | cytosol | 1.2.4.1, 2.2.1.6, 4.1.1.1 | smc01031 and smc01030 | -
Pyruvate dehydrogenase complex E1   Pyruvate dehydrogenase | Lipoamide + 2-Hydroxyethyl-ThPP <-> TPP + S-Acetyldihydrolipoamide | cytosol | 1.2.4.1 | smc01031 and smc01030 | -
Acetolactone synthease   thiamine diphosphate acetaldehyde transferase | Pyruvate + TPP + H+ -> CO2 + 2-Hydroxyethyl-ThPP | cytosol | 1.2.4.1, 2.2.1.6, 4.1.1.1 | smc01431 and (smc01430 or NonEssential) | -
Pyruvate dehydrogenase complex E2   Dihydrolipoyl transacetylase | Acetyl-CoA + Dihydrolipoamide <-> CoA + S-Acetyldihydrolipoamide | cytosol | 2.3.1.12 | smc01032 | -
Phosphoenolpyruvate carboxykinase | ATP + Oxaloacetate + H+ -> ADP + CO2 + Phosphoenolpyruvate | cytosol | 4.1.1.49 | smc02562 | -
Triose phosphate isomerase | Glyceraldehyde3-phosphate <-> Glycerone-phosphate | cytosol | 5.3.1.1 | smc01614 or smc01023 | -
Glucose-1-phosphate phosphomutase | Glucose-1-phosphate <-> D-glucose-6-phosphate | cytosol | 5.4.2.2, 5.4.2.5 | smc03925 | -
Glucose-6-phosphate isomerase   reaction 2 | D-glucose-6-phosphate <-> beta-D-Glucose 6-phosphate | cytosol | 5.1.3.15, 5.3.1.9 | smc02163 | -
Glucose-6-phosphate isomerase   reaction 1 | beta-D-Glucose 6-phosphate <-> D-fructose-6-phosphate | cytosol | 5.3.1.9 | smc02163 | -

Subsystem: Glycolysis / Gluconeogenesis